# De Novo Triacylglycerol Biosynthesis TG(a-21:0/i-19:0/i-12:0) (PW164571)

Organism: Bos taurus
Category: Metabolic
Propagated by homology from PW039511

## Description
A triglyceride (TG, triacylglycerol, TAG, or triacylglyceride) is an ester derived from glycerol and three fatty acids. Triglycerides are the main constituents of body fat in humans and other animals, as well as vegetable fat. They are also present in the blood to enable the bidirectional transference of adipose fat and blood glucose from the liver, and are a major component of human skin oils. (Wikipedia) De novo biosynthesis of triglycerides is also known as the phosphatidic acid pathway, and it is mainly associated with the liver and adipose tissue. All membrane-localized enzymes are coloured dark green in the image. First, dihydroxyacetone phosphate (or glycerone phosphate) from glycolysis is used by the cytosolic enzyme glycerol-3-phosphate dehydrogenase [NAD(+)] to synthesize sn-glycerol 3-phosphate. Second, the mitochondrial outer membrane enzyme glycerol-3-phosphate acyltransferase esterifies an acyl-group to the sn-1 position of sn-glycerol 3-phosphate to form 1-acyl-sn-glycerol 3-phosphate (lysophosphatidic acid or LPA). The next three steps are localized to the endoplasmic reticulum membrane. The enzyme 1-acyl-sn-glycerol-3-phosphate acyltransferase converts LPA into phosphatidic acid (1,2-diacyl-sn-glycerol 3-phosphate) by esterifying an acyl-group to the sn-2 position of the glycerol backbone. Next, magnesium-dependent phosphatidate phosphatase catalyzes the conversion of phosphatidic acid into diacylglycerol. Last, the enzyme diacylglycerol O-acyltransferase synthesizes triacylglycerol from diacylglycerol and a fatty acyl-CoA.

## Proteins
Glycerol-3-phosphate dehydrogenase [NAD(+)], cytoplasmic (GPD1, Q5EA88)

## Metabolites
Anteisoheneicosanoyl-CoA; Coenzyme A; DG(a-21:0/i-19:0/0:0); Dihydroxyacetone phosphate; Glycerol 3-phosphate; Hydrogen Ion; Isododecanoyl-CoA; Isononadecanoyl-CoA; LysoPA(a-21:0/0:0); NAD; NADH; PA(a-21:0/i-19:0); Phosphate; TG(a-21:0/i-19:0/i-12:0); Water

## Reactions among these elements
1. Dihydroxyacetone phosphate + NADH => Glycerol 3-phosphate + NAD; catalyst: Glycerol-3-phosphate dehydrogenase [NAD(+)], cytoplasmic (GPD1)
2. Anteisoheneicosanoyl-CoA + Glycerol 3-phosphate => Coenzyme A + LysoPA(a-21:0/0:0); catalyst: Glycerol-3-phosphate acyltransferase (GNPAT)
3. LysoPA(a-21:0/0:0) + Isononadecanoyl-CoA => Coenzyme A + PA(a-21:0/i-19:0); catalyst: 1-Acyl-sn-glycerol-3-phosphate acyltransferase (AGPAT1)
4. PA(a-21:0/i-19:0) + Water => DG(a-21:0/i-19:0/0:0) + Phosphate; catalyst: Phosphatidate phosphatase
5. DG(a-21:0/i-19:0/0:0) + Isododecanoyl-CoA => TG(a-21:0/i-19:0/i-12:0) + Coenzyme A; catalyst: Diacylglycerol O-acyltransferase